One subsystem of AGORA2 Salmonella enterica subsp enterica serovar Gallinarum str 9, a genome-scale metabolic model of Salmonella enterica subsp enterica serovar Gallinarum str 9, version 2.01: 9 reactions and 10 genes.

reaction | equation | compartment | EC | gene rule | PMID
galactonate dehydratase | D-Galactonate => 2-Dehydro-3-deoxy-D-galactonate + Water | cytosol | 4.2.1.6 | SG9_RS24000 | -
2-dehydro-3-deoxygalactonokinase | 2-Dehydro-3-deoxy-D-galactonate + ATP => 2-Dehydro-3-deoxy-D-galactonate 6-phosphate + ADP + proton | cytosol | 2.7.1.58 | SG9_RS23990 | -
2-dehydro-3-deoxy-6-phosphogalactonate aldolase | 2-Dehydro-3-deoxy-D-galactonate 6-phosphate <=> Glyceraldehyde 3-phosphate + Pyruvate | cytosol | 4.1.2.21 | SG9_RS23995 | -
Galactokinase | ATP + D-Galactose => ADP + D-galactopyranose 1-phosphate + proton | cytosol | 2.7.1.6 | SG9_RS10945 | -
Galactose-1-Phosphate Uridylyltransferase | D-galactopyranose 1-phosphate + proton + UTP <=> Diphosphate + UDP-D-galactose(2-) | cytosol | 2.7.7.10, 2.7.7.64 | SG9_RS10950 | -
UDPglucose 4-Epimerase | UDPglucose <=> UDP-D-galactose(2-) | cytosol | 5.1.3.2 | SG9_RS16965 or SG9_RS10955 | -
UDPglucose-Hexose-1-Phosphate Uridylyltransferase | D-galactopyranose 1-phosphate + UDPglucose <=> D-Glucose 1-phosphate + UDP-D-galactose(2-) | cytosol | 2.7.7.12 | - | -
UTP-Glucose-1-Phosphate Uridylyltransferase | D-Glucose 1-phosphate + proton + UTP <=> Diphosphate + UDPglucose | cytosol | 2.7.7.9 | SG9_RS17010 or SG9_RS13670 | -
Galactitol-1-phosphate dehydrogenase | Galactitol 1-phosphate + Nicotinamide adenine dinucleotide <=> proton + Nicotinamide adenine dinucleotide - reduced + D-Tagatose 6-phosphate | cytosol | 1.1.1.251 | SG9_RS21730 | -

Genes: SG9_RS23990, SG9_RS23995, SG9_RS24000, SG9_RS10945, SG9_RS10950, SG9_RS17010, SG9_RS13670, SG9_RS21730, SG9_RS16965, SG9_RS10955

Subsystem: Galactose metabolism